29388.310 (emmamglass/ProbioticsAndWomensHealth): Lysine degradation
Organism: Staphylococcus capitis
3 reactions and 2 genes.
The model file names no subsystems; reactions are grouped by the subsystem or pathway that their identifiers have in BiGG, VMH, KEGG or MetaCyc, so a group may be only a fragment of its pathway.
Gene identifiers with a prefix, such as scap:AYP1020_1030, appear to be sequence matches in KEGG and can belong to other species.

1. D-Lysine:2-oxocarboxylate aminotransferase (rxn11968_c), EC 2.6.1.21
   D-Lysine + 2-Oxo acid ⇌ 2-Oxo-6-aminocaproate + D-Amino acid  (cytosol)
   Genes: scap:AYP1020_1030

2. 2,5-Diaminohexanoate:NAD+ oxidoreductase (deaminating) (rxn03204_c), EC 1.4.1.12
   2,5-Diaminohexanoate + H2O + NAD ⇌ 2-Amino-5-oxohexanoate + NADH + NH3 + H+  (cytosol)
   Genes: mdu:MDUV_00200

3. 2,5-Diaminohexanoate:NADP+ oxidoreductase (deaminating) (rxn03205_c), EC 1.4.1.12
   H2O + NADP + 2,5-Diaminohexanoate ⇌ NADPH + NH3 + H+ + 2-Amino-5-oxohexanoate  (cytosol)
   Genes: mdu:MDUV_00200